NP_bin_2_pep (JianfengLiu1/Biohydrogen_GEMs_iMeta): Secondary transporters
Organism: an organism or community that the file does not name
5 reactions and 4 genes.
The model file names no subsystems; reactions are grouped by the subsystem or pathway that their identifiers have in BiGG, VMH, KEGG or MetaCyc, so a group may be only a fragment of its pathway.

1. ABG4t2
   4-aminobenzoate-glutamate [extracellular space] + H+ [extracellular space] => 4-aminobenzoate-glutamate [cytosol] + H+ [cytosol]

2. GALt2_3
   Beta D-Galactose [extracellular space] + H+ [extracellular space] => Beta D-Galactose [cytosol] + H+ [cytosol]

3. NAt6
   H+ [extracellular space] + Sodium [extracellular space] => H+ [cytosol] + Sodium [cytosol]
   Genes: NP_bin_2_GM000509 or NP_bin_2_GM001305

4. Major Facilitator(MFS) TCDB:2.A.18.6.3
   L-Aspartate [extracellular space] + Sodium [extracellular space] => L-Aspartate [cytosol] + Sodium [cytosol]
   Genes: NP_bin_2_GM000166

5. Major Facilitator(MFS) TCDB:2.A.1.14.6
   Sodium [extracellular space] + Phosphate [extracellular space] => Sodium [cytosol] + Phosphate [cytosol]
   Genes: NP_bin_2_GM000949

Genes: NP_bin_2_GM000509, NP_bin_2_GM001305, NP_bin_2_GM000166, NP_bin_2_GM000949